Butirosin and neomycin biosynthesis in Shimwellia blattae (strain ATCC 29907 / DSM 4481 / JCM 1650 / NBRC 105725 / CDC 9005-74)
Subsystem of Path2Models BMID000000142209, a genome-scale metabolic model of Shimwellia blattae (strain ATCC 29907 / DSM 4481 / JCM 1650 / NBRC 105725 / CDC 9005-74). It holds 3 reactions and 3 genes.
The model assigns no subsystems; reactions are grouped by the KEGG pathway of their KEGG reaction, so a group may be only a fragment of its pathway. Arrows are two-way because the pipeline did not curate directions.

1. ATP:D-glucose 6-phosphotransferase, EC 2.7.1.1, 2.7.1.2
   H(+) + beta-D-glucose 6-phosphate(2-) + ADP <-> ATP + D-glucopyranose  (intracellular)
   Genes: EBL_c11260

2. FMNH2:NADP+ oxidoreductase, EC 1.5.1.-, 1.5.1.29, 1.5.1.38, 1.5.1.39
   2 H(+) + flavin mononucleotide + NADPH <-> FMNH2 + NADP(+)  (intracellular)
   Genes: EBL_c29520 or EBL_c37480

3. FMNH2:NAD+ oxidoreductase, EC 1.5.1.-, 1.5.1.29, 1.5.1.39, 1.5.1.41, 1.5.1.42
   2 H(+) + NADH(2-) + flavin mononucleotide <-> FMNH2 + NAD(+)  (intracellular)
   Genes: EBL_c37480 or EBL_c29520